Cardiolipin Biosynthesis CL(i-12:0/13:0/i-16:0/17:0) (SMP0228212)

Organism: Homo sapiens
Category: Metabolite Pathway / Metabolic

Summary:
Cardiolipin (CL) is an important component of the inner mitochondrial membrane where it constitutes about 20% of the total lipid composition. It is essential for the optimal function of numerous enzymes that are involved in mitochondrial energy metabolism (Wikipedia). Cardiolipin biosynthesis occurs mainly in the mitochondria, but there also exists an alternative synthesis route for CDP-diacylglycerol that takes place in the endoplasmic reticulum. This second route may supplement this pathway. All membrane-localized enzymes are coloured dark green in the image. First, dihydroxyacetone phosphate (or glycerone phosphate) from glycolysis is used by the cytosolic enzyme glycerol-3-phosphate dehydrogenase [NAD(+)] to synthesize sn-glycerol 3-phosphate. Second, the mitochondrial outer membrane enzyme glycerol-3-phosphate acyltransferase esterifies an acyl-group to the sn-1 position of sn-glycerol 3-phosphate to form 1-acyl-sn-glycerol 3-phosphate (lysophosphatidic acid or LPA). Third, the enzyme 1-acyl-sn-glycerol-3-phosphate acyltransferase converts LPA into phosphatidic acid (PA or 1,2-diacyl-sn-glycerol 3-phosphate) by esterifying an acyl-group to the sn-2 position of the glycerol backbone. PA is then transferred to the inner mitochondrial membrane to continue cardiolipin synthesis. Fourth, magnesium-dependent phosphatidate cytidylyltransferase catalyzes the conversion of PA into CDP-diacylglycerol. Fifth, CDP-diacylglycerol--glycerol-3-phosphate 3-phosphatidyltransferase synthesizes phosphatidylglycerophosphate (PGP). Sixth, phosphatidylglycerophosphatase and protein-tyrosine phosphatase dephosphorylates PGP to form phosphatidylglycerol (PG). Last, cardiolipin synthase catalyzes the synthesis of cardiolipin by transferring a phosphatidyl group from a second CDP-diacylglycerol to PG. It requires a divalent metal cation cofactor.

Proteins:
Glycerol-3-phosphate dehydrogenase [NAD(+)], cytoplasmic (GPD1, P21695); 1-Acyl-sn-glycerol-3-phosphate acyltransferase epsilon (AGPAT5, Q9NUQ2); Phosphatidate cytidylyltransferase 2 (CDS2, O95674); CDP-diacylglycerol--glycerol-3-phosphate 3-phosphatidyltransferase, mitochondrial (PGS1, Q32NB8); Phosphatidylglycerophosphatase and protein-tyrosine phosphatase 1 (PTPMT1, Q8WUK0); Cardiolipin synthase (CRLS1, Q9UJA2); Glycerol-3-phosphate acyltransferase

Genes in the diagram:
GPAM

Metabolites:
Coenzyme A; Cytidine monophosphate; Cytidine triphosphate; Dihydroxyacetone phosphate; Glycerol 3-phosphate; Hydrogen Ion; Isododecanoyl-CoA; LysoPA(i-12:0/0:0); NAD; NADH; PG(16:0/16:0); Phosphate; Pyrophosphate; Tridecanoyl-CoA; Water

Reactions among these elements:
1. Dihydroxyacetone phosphate + NADH => Glycerol 3-phosphate + NAD; catalysed by Glycerol-3-phosphate dehydrogenase [NAD(+)], cytoplasmic (GPD1)
2. Isododecanoyl-CoA + Glycerol 3-phosphate => Coenzyme A + LysoPA(i-12:0/0:0); catalysed by Glycerol-3-phosphate acyltransferase (GPAM)

References:
PMID 16678169, PMID 21173190, PMID 22409430, PMID 16460752, PMID 24549054, PMID 7772607, PMID 14702039, PMID 17974005